D-Glutamine and D-glutamate metabolism in Limosilactobacillus reuteri
Subsystem of Lactobacillus reuteri strain 601g (Tjmoutinho/Lactobacillus), a genome-scale metabolic model of Limosilactobacillus reuteri. It holds 3 reactions and 4 genes.
The model file names no subsystems; reactions are grouped by the subsystem or pathway that their identifiers have in BiGG, VMH, KEGG or MetaCyc, so a group may be only a fragment of its pathway.

1. glutamate racemase (rxn00193_c), EC 5.1.1.3
   L-Glutamate <-> D-Glutamate  (cytosol)
   Genes: (1598_._320_._peg_._179 or 1598_._320_._peg_._1811) or 1598_._320_._peg_._238

2. UDP-N-acetylmuramoyl-L-alanine:D-glutamate ligase(ADP-forming) (rxn02008_c), EC 6.3.2.9
   ATP + D-Glutamate + UDP-N-acetylmuramoyl-L-alanine -> ADP + Phosphate + H+ + UDP-N-acetylmuramoyl-L-alanyl-D-glutamate  (cytosol)
   Genes: 1598_._320_._peg_._1344

3. UDP-N-acetylmuramate:L-alanine ligase (ADP-forming) (rxn02286_c), EC 6.3.2.8
   ATP + L-Alanine + UDP-MurNAc -> ADP + Phosphate + H+ + UDP-N-acetylmuramoyl-L-alanine  (cytosol)

Genes: 1598_._320_._peg_._1344, 1598_._320_._peg_._179, 1598_._320_._peg_._1811, 1598_._320_._peg_._238